Pathway: Biosynthesis of unsaturated fatty acids - Rhizobium sp. C104
KEGG pathway rhic01040
Organism: Rhizobium sp. C104 (Prokaryotes > Bacteria > Alphaproteobacteria > Rhizobium)
Projected from a reference pathway through KEGG orthologs, so not all of it need apply to this organism.
Only part of this genome's gene assignments is listed here.
Class: Metabolism > Lipid metabolism

Reactions
* Palmitoyl-CoA => Hexadecanoic acid. Palmitoyl-CoA + H2O <=> CoA + Hexadecanoic acid (R01274, EC 3.1.2.20). Catalysed by acyl-CoA thioesterase II: tesB (MF410_20245).
